A KEGG organism pathway
Organism: Escherichia coli O78:H11:K80 H10407 (ETEC) (Prokaryotes > Bacteria > Enterobacteria > Escherichia)
The steps and any description are KEGG's general ones. This genome's genes are matched to them by orthology.

## Genes
  ETEC_2780: Ribonuclease III [K03685; EC 3.1.26.3]
  ETEC_4511: oligoribonuclease [K13288; EC 3.1.-.-]

Name of this pathway: Ribosome biogenesis in eukaryotes - Escherichia coli O78:H11:K80 H10407 (ETEC)
KEGG pathway elh03008
Class: Genetic Information Processing > Translation
